De Novo Triacylglycerol Biosynthesis TG(i-22:0/i-22:0/a-17:0) (SMP0111665, PW112708)

Organism: Bos taurus
Category: Metabolic

Description:
A triglyceride (TG, triacylglycerol, TAG, or triacylglyceride) is an ester derived from glycerol and three fatty acids. Triglycerides are the main constituents of body fat in humans and other animals, as well as vegetable fat. They are also present in the blood to enable the bidirectional transference of adipose fat and blood glucose from the liver, and are a major component of human skin oils (Wikipedia). De novo biosynthesis of triglycerides is also known as the phosphatidic acid pathway, and it is mainly associated with the liver and adipose tissue. All membrane-localized enzymes are coloured dark green in the image. First, dihydroxyacetone phosphate (or glycerone phosphate) from glycolysis is used by the cytosolic enzyme glycerol-3-phosphate dehydrogenase [NAD(+)] to synthesize sn-glycerol 3-phosphate. Second, the mitochondrial outer membrane enzyme glycerol-3-phosphate acyltransferase esterifies an acyl-group to the sn-1 position of sn-glycerol 3-phosphate to form 1-acyl-sn-glycerol 3-phosphate (lysophosphatidic acid or LPA). The next three steps are localized to the endoplasmic reticulum membrane. The enzyme 1-acyl-sn-glycerol-3-phosphate acyltransferase converts LPA into phosphatidic acid (1,2-diacyl-sn-glycerol 3-phosphate) by esterifying an acyl-group to the sn-2 position of the glycerol backbone. Next, magnesium-dependent phosphatidate phosphatase catalyzes the conversion of phosphatidic acid into diacylglycerol. Last, the enzyme diacylglycerol O-acyltransferase synthesizes triacylglycerol from diacylglycerol and a fatty acyl-CoA.

Proteins:
Glycerol-3-phosphate dehydrogenase [NAD(+)], cytoplasmic (GPD1, Q5EA88); Dihydroxyacetone phosphate acyltransferase (GNPAT, A4IF87); Lipin 1 (LPIN1, E1BPE8); Diacylglycerol O-acyltransferase 1 (DGAT1, Q8MK44); 1-acyl-sn-glycerol-3-phosphate acyltransferase alpha (AGPAT1, Q95JH2)

Metabolites:
Anteisoheptadecanoyl-CoA; Coenzyme A; DG(i-22:0/i-22:0/0:0); Dihydroxyacetone phosphate; Glycerol 3-phosphate; Hydrogen Ion; Isodocosanoyl-CoA; LPA(i-22:0/0:0); NAD; NADH; PA(i-22:0/i-22:0); Phosphate; TG(i-22:0/i-22:0/a-17:0); Water

Reactions and transport:
1. NADH + Dihydroxyacetone phosphate + Hydrogen Ion => NAD + Glycerol 3-phosphate; catalysed by Glycerol-3-phosphate dehydrogenase [NAD(+)], cytoplasmic (GPD1)
2. Isodocosanoyl-CoA + Glycerol 3-phosphate => Coenzyme A + LPA(i-22:0/0:0); catalysed by Dihydroxyacetone phosphate acyltransferase (GNPAT)
3. Transport: LPA(i-22:0/0:0) [Mitochondrial Outer Membrane] => LPA(i-22:0/0:0) [Endoplasmic Reticulum Membrane]
4. LPA(i-22:0/0:0) + Isodocosanoyl-CoA => Coenzyme A + PA(i-22:0/i-22:0); catalysed by 1-acyl-sn-glycerol-3-phosphate acyltransferase alpha (AGPAT1)
5. Water + PA(i-22:0/i-22:0) => DG(i-22:0/i-22:0/0:0) + Phosphate; catalysed by Lipin 1 (LPIN1)
6. DG(i-22:0/i-22:0/0:0) + Anteisoheptadecanoyl-CoA => Coenzyme A + TG(i-22:0/i-22:0/a-17:0); catalysed by Diacylglycerol O-acyltransferase 1 (DGAT1)

Linked pathways:
Glycolysis via Dihydroxyacetone phosphate